Pathway: Lipoic acid metabolism - Stenotrophomonas sp. LM091
KEGG pathway slm00785
Organism: Stenotrophomonas sp. LM091 (Prokaryotes > Bacteria > other Gammaproteobacteria > Stenotrophomonas)
Derived from the reference map by orthology, which does not show that the pathway is active here.
Class: Metabolism > Metabolism of cofactors and vitamins

Pyruvate oxidation, pyruvate => acetyl-CoA (module M00307, complete in this genome):
Step 1: Pyruvate + Thiamin diphosphate => 2-(alpha-Hydroxyethyl)thiamine diphosphate. Pyruvate + Thiamin diphosphate <=> 2-(alpha-Hydroxyethyl)thiamine diphosphate + CO2 (R00014, EC 1.2.4.1). Catalysed by pyruvate dehydrogenase E1 component: BIZ42_10495, BIZ42_11410.
Step 2: 2-(alpha-Hydroxyethyl)thiamine diphosphate + Enzyme N6-(lipoyl)lysine <=> [Dihydrolipoyllysine-residue acetyltransferase] S-acetyldihydrolipoyllysine + Thiamin diphosphate (R03270, EC 1.2.4.1). Catalysed by pyruvate dehydrogenase E1 component: BIZ42_10495, BIZ42_11410.
Step 3: [Dihydrolipoyllysine-residue acetyltransferase] S-acetyldihydrolipoyllysine => Acetyl-CoA + Enzyme N6-(dihydrolipoyl)lysine. Acetyl-CoA + Enzyme N6-(dihydrolipoyl)lysine <=> CoA + [Dihydrolipoyllysine-residue acetyltransferase] S-acetyldihydrolipoyllysine (R02569, EC 2.3.1.12). Catalysed by pyruvate dehydrogenase E2 component (dihydrolipoyllysine-residue acetyltransferase): BIZ42_07195.
* Alternative to steps 1-3: Pyruvate => Acetyl-CoA. Pyruvate + CoA + NAD+ <=> Acetyl-CoA + CO2 + NADH + H+ (R00209, EC 1.2.1.104). Catalysed by pyruvate dehydrogenase E1 component: BIZ42_10495, BIZ42_11410; dihydrolipoyl dehydrogenase: BIZ42_02255, BIZ42_02785, BIZ42_07185, BIZ42_17750; pyruvate dehydrogenase E2 component (dihydrolipoyllysine-residue acetyltransferase): BIZ42_07195.
Step 4: Enzyme N6-(dihydrolipoyl)lysine <=> Enzyme N6-(lipoyl)lysine. Enzyme N6-(dihydrolipoyl)lysine + NAD+ <=> Enzyme N6-(lipoyl)lysine + NADH + H+ (R07618, EC 1.8.1.4). Catalysed by dihydrolipoyl dehydrogenase: BIZ42_02255, BIZ42_02785, BIZ42_07185, BIZ42_17750.

Glycine cleavage system (module M00621, complete in this genome):
Step 1: Glycine + Lipoylprotein <=> [Protein]-S8-aminomethyldihydrolipoyllysine + CO2 (R03425, EC 1.4.4.2). Catalysed by glycine cleavage system P protein (glycine dehydrogenase): BIZ42_04605.
Step 2: [Protein]-S8-aminomethyldihydrolipoyllysine + Tetrahydrofolate <=> Dihydrolipoylprotein + 5,10-Methylenetetrahydrofolate + Ammonia (R04125, EC 2.1.2.10). Catalysed by glycine cleavage system T protein (aminomethyltransferase): gcvT (BIZ42_04985).
Step 3: Dihydrolipoylprotein <=> Lipoylprotein. Dihydrolipoylprotein + NAD+ <=> Lipoylprotein + NADH + H+ (R03815, EC 1.8.1.4). Catalysed by dihydrolipoyl dehydrogenase: BIZ42_02255, BIZ42_02785, BIZ42_07185, BIZ42_17750.
Step 4: From the substrate of step 2: Glycine + Tetrahydrofolate => Ammonia + 5,10-Methylenetetrahydrofolate. Glycine + Tetrahydrofolate + NAD+ <=> 5,10-Methylenetetrahydrofolate + Ammonia + CO2 + NADH + H+ (R01221, EC 1.4.1.27). Catalysed by glycine cleavage system P protein (glycine dehydrogenase): BIZ42_04605; dihydrolipoyl dehydrogenase: BIZ42_02255, BIZ42_02785, BIZ42_07185, BIZ42_17750; glycine cleavage system T protein (aminomethyltransferase): gcvT; glycine cleavage system H protein: BIZ42_04980.

Lipoic acid biosynthesis, plants and bacteria, octanoyl-ACP => dihydrolipoyl-E2/H (module M00881, partly present):
Step 1: Octanoyl-[acp] => [Lipoyl-carrier protein E2]-N6-octanoyl-L-lysine. Reaction R12427. No gene is listed for this step.
Step 2: [Lipoyl-carrier protein E2]-N6-octanoyl-L-lysine => Enzyme N6-(dihydrolipoyl)lysine. [Lipoyl-carrier protein E2]-N6-octanoyl-L-lysine + [Fe-S] cluster scaffold protein carrying a [4Fe-4S]2+ cluster + 2 S-Adenosyl-L-methionine + 2 Reduced [2Fe-2S] ferredoxin + 8 H+ <=> Enzyme N6-(dihydrolipoyl)lysine + [Fe-S] cluster scaffold protein + 2 Hydrogen sulfide + 4 Fe2+ + 2 L-Methionine + 2 5'-Deoxyadenosine + 2 Oxidized [2Fe-2S] ferredoxin (R12423, EC 2.8.1.8). Catalysed by lipoyl synthase: BIZ42_06795.
Step 3: From the substrate of step 1: Octanoyl-[acp] => [Glycine cleavage system H]-N6-octanoyl-L-lysine. Reaction R12428. No gene is listed for this step.
Step 4: [Glycine cleavage system H]-N6-octanoyl-L-lysine => Dihydrolipoylprotein. [Glycine cleavage system H]-N6-octanoyl-L-lysine + [Fe-S] cluster scaffold protein carrying a [4Fe-4S]2+ cluster + 2 S-Adenosyl-L-methionine + 2 Reduced [2Fe-2S] ferredoxin + 8 H+ <=> Dihydrolipoylprotein + [Fe-S] cluster scaffold protein + 2 Hydrogen sulfide + 4 Fe2+ + 2 L-Methionine + 2 5'-Deoxyadenosine + 2 Oxidized [2Fe-2S] ferredoxin (R12424, EC 2.8.1.8). Catalysed by lipoyl synthase: BIZ42_06795.

Further reactions:
* Links Enzyme N6-(dihydrolipoyl)lysine + 2-Methylpropanoyl-CoA and [Dihydrolipoyllysine-residue (2-methylpropanoyl)transferase] S-(2-methylpropanoyl)dihydrolipoyllysine. 2-Methylpropanoyl-CoA + Enzyme N6-(dihydrolipoyl)lysine <=> CoA + [Dihydrolipoyllysine-residue (2-methylpropanoyl)transferase] S-(2-methylpropanoyl)dihydrolipoyllysine (R02662, EC 2.3.1.168). Catalysed by 2-oxoisovalerate dehydrogenase E2 component (dihydrolipoyl transacylase): BIZ42_17755.
* Links Enzyme N6-(dihydrolipoyl)lysine + (S)-2-Methylbutanoyl-CoA and [Dihydrolipoyllysine-residue (2-methylpropanoyl)transferase] S-(2-methylbutanoyl)dihydrolipoyllysine. (S)-2-Methylbutanoyl-CoA + Enzyme N6-(dihydrolipoyl)lysine <=> CoA + [Dihydrolipoyllysine-residue (2-methylpropanoyl)transferase] S-(2-methylbutanoyl)dihydrolipoyllysine (R03174, EC 2.3.1.168). Catalysed by 2-oxoisovalerate dehydrogenase E2 component (dihydrolipoyl transacylase): BIZ42_17755.
* Links Enzyme N6-(dihydrolipoyl)lysine + 3-Methylbutanoyl-CoA and [Dihydrolipoyllysine-residue (2-methylpropanoyl)transferase] S-(3-methylbutanoyl)dihydrolipoyllysine. 3-Methylbutanoyl-CoA + Enzyme N6-(dihydrolipoyl)lysine <=> CoA + [Dihydrolipoyllysine-residue (2-methylpropanoyl)transferase] S-(3-methylbutanoyl)dihydrolipoyllysine (R04097, EC 2.3.1.168). Catalysed by 2-oxoisovalerate dehydrogenase E2 component (dihydrolipoyl transacylase): BIZ42_17755.
* 2-Oxoglutarate + Thiamin diphosphate => 3-Carboxy-1-hydroxypropyl-ThPP. 2-Oxoglutarate + Thiamin diphosphate <=> 3-Carboxy-1-hydroxypropyl-ThPP + CO2 (R00621, EC 1.2.4.2). Catalysed by 2-oxoglutarate dehydrogenase E1 component: BIZ42_02775.
* 3-Carboxy-1-hydroxypropyl-ThPP + Enzyme N6-(lipoyl)lysine <=> [Dihydrolipoyllysine-residue succinyltransferase] S-succinyldihydrolipoyllysine + Thiamin diphosphate (R03316, EC 1.2.4.2). Catalysed by 2-oxoglutarate dehydrogenase E1 component: BIZ42_02775.
* Links Thiamin diphosphate + 3-Methyl-2-oxobutanoic acid and 2-Methyl-1-hydroxypropyl-ThPP. 3-Methyl-2-oxobutanoic acid + Thiamin diphosphate <=> 2-Methyl-1-hydroxypropyl-ThPP + CO2 (R07599, EC 1.2.4.4). Catalysed by 2-oxoisovalerate dehydrogenase E1 component subunit alpha: BIZ42_17765; 2-oxoisovalerate dehydrogenase E1 component subunit beta: BIZ42_17760; 2-oxoisovalerate dehydrogenase E1 component: BIZ42_02815.
* Links 2-Methyl-1-hydroxypropyl-ThPP + Enzyme N6-(lipoyl)lysine and Thiamin diphosphate + [Dihydrolipoyllysine-residue (2-methylpropanoyl)transferase] S-(2-methylpropanoyl)dihydrolipoyllysine. 2-Methyl-1-hydroxypropyl-ThPP + Enzyme N6-(lipoyl)lysine <=> [Dihydrolipoyllysine-residue (2-methylpropanoyl)transferase] S-(2-methylpropanoyl)dihydrolipoyllysine + Thiamin diphosphate (R07600, EC 1.2.4.4). Catalysed by 2-oxoisovalerate dehydrogenase E1 component subunit alpha: BIZ42_17765; 2-oxoisovalerate dehydrogenase E1 component subunit beta: BIZ42_17760; 2-oxoisovalerate dehydrogenase E1 component: BIZ42_02815.
* Links Thiamin diphosphate + 4-Methyl-2-oxopentanoate and 3-Methyl-1-hydroxybutyl-ThPP. 4-Methyl-2-oxopentanoate + Thiamin diphosphate <=> 3-Methyl-1-hydroxybutyl-ThPP + CO2 (R07601, EC 1.2.4.4). Catalysed by 2-oxoisovalerate dehydrogenase E1 component subunit alpha: BIZ42_17765; 2-oxoisovalerate dehydrogenase E1 component subunit beta: BIZ42_17760; 2-oxoisovalerate dehydrogenase E1 component: BIZ42_02815.
* Links 3-Methyl-1-hydroxybutyl-ThPP + Enzyme N6-(lipoyl)lysine and Thiamin diphosphate + [Dihydrolipoyllysine-residue (2-methylpropanoyl)transferase] S-(3-methylbutanoyl)dihydrolipoyllysine. 3-Methyl-1-hydroxybutyl-ThPP + Enzyme N6-(lipoyl)lysine <=> [Dihydrolipoyllysine-residue (2-methylpropanoyl)transferase] S-(3-methylbutanoyl)dihydrolipoyllysine + Thiamin diphosphate (R07602, EC 1.2.4.4). Catalysed by 2-oxoisovalerate dehydrogenase E1 component subunit alpha: BIZ42_17765; 2-oxoisovalerate dehydrogenase E1 component subunit beta: BIZ42_17760; 2-oxoisovalerate dehydrogenase E1 component: BIZ42_02815.
* Links Thiamin diphosphate + (S)-3-Methyl-2-oxopentanoic acid and 2-Methyl-1-hydroxybutyl-ThPP. (S)-3-Methyl-2-oxopentanoic acid + Thiamin diphosphate <=> 2-Methyl-1-hydroxybutyl-ThPP + CO2 (R07603, EC 1.2.4.4). Catalysed by 2-oxoisovalerate dehydrogenase E1 component subunit alpha: BIZ42_17765; 2-oxoisovalerate dehydrogenase E1 component subunit beta: BIZ42_17760; 2-oxoisovalerate dehydrogenase E1 component: BIZ42_02815.
* Links 2-Methyl-1-hydroxybutyl-ThPP + Enzyme N6-(lipoyl)lysine and Thiamin diphosphate + [Dihydrolipoyllysine-residue (2-methylpropanoyl)transferase] S-(2-methylbutanoyl)dihydrolipoyllysine. 2-Methyl-1-hydroxybutyl-ThPP + Enzyme N6-(lipoyl)lysine <=> [Dihydrolipoyllysine-residue (2-methylpropanoyl)transferase] S-(2-methylbutanoyl)dihydrolipoyllysine + Thiamin diphosphate (R07604, EC 1.2.4.4). Catalysed by 2-oxoisovalerate dehydrogenase E1 component subunit alpha: BIZ42_17765; 2-oxoisovalerate dehydrogenase E1 component subunit beta: BIZ42_17760; 2-oxoisovalerate dehydrogenase E1 component: BIZ42_02815.
* [Dihydrolipoyllysine-residue succinyltransferase] S-glutaryldihydrolipoyllysine => Enzyme N6-(dihydrolipoyl)lysine + Glutaryl-CoA. Glutaryl-CoA + Enzyme N6-(dihydrolipoyl)lysine <=> CoA + [Dihydrolipoyllysine-residue succinyltransferase] S-glutaryldihydrolipoyllysine (R02571, EC 2.3.1.61). Catalysed by 2-oxoglutarate dehydrogenase E2 component (dihydrolipoamide succinyltransferase): BIZ42_02780.
* [Dihydrolipoyllysine-residue succinyltransferase] S-succinyldihydrolipoyllysine => Succinyl-CoA + Enzyme N6-(dihydrolipoyl)lysine. Succinyl-CoA + Enzyme N6-(dihydrolipoyl)lysine <=> CoA + [Dihydrolipoyllysine-residue succinyltransferase] S-succinyldihydrolipoyllysine (R02570, EC 2.3.1.61). Catalysed by 2-oxoglutarate dehydrogenase E2 component (dihydrolipoamide succinyltransferase): BIZ42_02780.

Modules complete in this genome:
* Glycine cleavage system (M00621)
* Pyruvate oxidation, pyruvate => acetyl-CoA (M00307)
